Valine, leucine, and isoleucine metabolism in an organism or community that the file does not name
Subsystem of E. coli iJR904 (bioasp/meneco-pp), a genome-scale metabolic model of an organism or community that the file does not name. It holds 11 reactions.
The model file names no subsystems; reactions are grouped by the subsystem or pathway that their identifiers have in BiGG, VMH, KEGG or MetaCyc, so a group may be only a fragment of its pathway.

reaction | equation | compartment | EC | gene rule | PMID
Acetolactate synthase | H+ + 2 Pyruvate -> CO2 + (S)-2-Acetolactate | cytosol | 2.2.1.6 | - | -
Ketol-acid reductoisomerase (2,3-dihydroxy-3-methylbutanoate) | (R)-2,3-Dihydroxy-3-methylbutanoate + NADP+ <-> H+ + NADPH + (S)-2-Acetolactate | cytosol | 1.1.1.383, 1.1.1.86 | - | -
Dihydroxy-acid dehydratase (2,3-dihydroxy-3-methylbutanoate) | (R)-2,3-Dihydroxy-3-methylbutanoate -> H2O + 3-Methyl-2-oxobutanoate | cytosol | 4.2.1.9 | - | -
3-isopropylmalate dehydratase | 3-Carboxy-2-hydroxy-4-methylpentanoate <-> 2-Isopropylmaleate + H2O | cytosol | 4.2.1.33 | - | -
2-isopropylmalate hydratase | 2-Isopropylmaleate + H2O <-> 3-Carboxy-3-hydroxy-4-methylpentanoate | cytosol | 4.2.1.33 | - | -
2-Oxo-4-methyl-3-carboxypentanoate decarboxylation | 3-Carboxy-4-methyl-2-oxopentanoate + H+ -> CO2 + 4-Methyl-2-oxopentanoate | cytosol | 1.1.1.85 | - | -
Leucine transaminase (irreversible) | 4-Methyl-2-oxopentanoate + glu-L -> leu-L + 2-Oxoglutarate | cytosol | 2.6.1.42, 2.6.1.6, 2.6.1.67 | - | -
L-threonine deaminase | thr-L -> Ammonium + 2-Oxobutanoate | cytosol | 4.3.1.19 | - | -
2-aceto-2-hydroxybutanoate synthase | 2-Oxobutanoate + H+ + Pyruvate -> CO2 + (S)-2-Aceto-2-hydroxybutanoate | cytosol | 2.2.1.6 | - | -
Ketol-acid reductoisomerase (2-Acetolactate) | (S)-2-Aceto-2-hydroxybutanoate + H+ + NADPH <-> NADP+ + (R)-2,3-Dihydroxy-3-methylpentanoate | cytosol | 1.1.1.86 | - | -
Dihydroxy-acid dehydratase (2,3-dihydroxy-3-methylpentanoate) | (R)-2,3-Dihydroxy-3-methylpentanoate -> H2O + (S)-3-Methyl-2-oxopentanoate | cytosol | 4.2.1.9 | - | -